KBase model GCF_000022905.1: Glycine, serine and threonine metabolism
Organism: Corynebacterium aurimucosum ATCC 700975
23 reactions and 27 genes.
The model file names no subsystems; reactions are grouped by the subsystem or pathway that their identifiers have in BiGG, VMH, KEGG or MetaCyc, so a group may be only a fragment of its pathway.

- ATP + L-Aspartate <=> ADP + 4-Phospho-L-aspartate in the cytosol. ATP:L-aspartate 4-phosphotransferase (EC 2.7.2.4), encoded by CAURI_RS01095.
- NADPH + H+ + 4-Phospho-L-aspartate => NADP + Phosphate + L-Aspartate4-semialdehyde in the cytosol. L-Aspartate-4-semialdehyde:NADP+ oxidoreductase (phosphorylating) (EC 1.2.1.11), encoded by CAURI_RS01100.
- NAD + L-Homoserine <=> NADH + H+ + L-Aspartate4-semialdehyde in the cytosol. L-Homoserine:NAD+ oxidoreductase (EC 1.1.1.3), encoded by CAURI_RS05505.
- NADP + L-Homoserine <=> NADPH + H+ + L-Aspartate4-semialdehyde in the cytosol. L-Homoserine:NADP+ oxidoreductase (EC 1.1.1.3), encoded by CAURI_RS05505.
- ATP + Glycerate <=> ADP + H+ + 3-Phosphoglycerate in the cytosol. ATP:(R)-glycerate 3-phosphotransferase (EC 2.7.1.31), encoded by CAURI_RS08400.
- NAD + 3-Phosphoglycerate <=> NADH + H+ + 3-Phosphonooxypyruvate in the cytosol. 3-Phospho-D-glycerate:NAD+ 2-oxidoreductase (EC 1.1.1.95), encoded by serA [CAURI_RS05925] and CAURI_RS09710.
- 2-Oxoglutarate + phosphoserine <=> L-Glutamate + 3-Phosphonooxypyruvate in the cytosol. 3-Phosphoserine:2-oxoglutarate aminotransferase (EC 2.6.1.52), encoded by serC [CAURI_RS04060].
- ATP + L-Homoserine <=> ADP + H+ + O-Phospho-L-homoserine in the cytosol. ATP:L-homoserine O-phosphotransferase (EC 2.7.1.39), encoded by thrB [CAURI_RS05510].
- H2O + O-Phospho-L-homoserine => Phosphate + L-Threonine in the cytosol. O-phospho-L-homoserine phosphate-lyase (adding water;L-threonine-forming) (EC 4.2.3.1, 4.2.99.2), encoded by thrC [CAURI_RS09010].
- L-Threonine => NH3 + 2-Oxobutyrate in the cytosol. L-threonine ammonia-lyase (2-oxobutanoate-forming) (EC 4.3.1.19), encoded by ilvA [CAURI_RS08545].
- L-Threonine <=> Glycine + Acetaldehyde in the cytosol. L-threonine acetaldehyde-lyase (glycine-forming) (EC 4.1.2.5), encoded by CAURI_RS02620.
- H2O + Glycine + 5-10-Methylenetetrahydrofolate <=> L-Serine + Tetrahydrofolate in the cytosol. 5,10-Methylenetetrahydrofolate:glycine hydroxymethyltransferase (EC 2.1.2.1), encoded by glyA [CAURI_RS04905].
- L-Serine => NH3 + Pyruvate in the cytosol. L-serine ammonia-lyase (EC 4.2.1.13, 4.3.1.17, 4.3.1.19), encoded by CAURI_RS07330.
- L-Serine + Indoleglycerol phosphate => H2O + L-Tryptophan + Glyceraldehyde3-phosphate in the cytosol. L-serine hydro-lyase [adding 1-C-(indol-3-yl)glycerol 3-phosphate; L-tryptophan and glyceraldehyde-3-phosphate-forming] (EC 4.2.1.20), encoded by trpB [CAURI_RS13100] and trpA [CAURI_RS13105].
- Tetrahydrofolate + S-Aminomethyldihydrolipoylprotein => NH3 + 5-10-Methylenetetrahydrofolate + Dihydrolipolprotein in the cytosol. S-aminomethyldihydrolipoylprotein:(6S)-tetrahydrofolate aminomethyltransferase (ammonia-forming) (EC 2.1.2.10), encoded by gcvH [CAURI_RS08925] and gcvT [CAURI_RS08920].
- NAD + Dihydrolipolprotein <=> NADH + H+ + Lipoylprotein in the cytosol. dihydrolipoylprotein:NAD+ oxidoreductase (EC 1.8.1.4), encoded by (CAURI_RS02885 and lpdA [CAURI_RS01445]) or (gcvH [CAURI_RS08925] and gcvP [CAURI_RS08915]) or gcvH [CAURI_RS08925].
- Glycine + H+ + Lipoylprotein => CO2 + S-Aminomethyldihydrolipoylprotein in the cytosol. glycine:lipoylprotein oxidoreductase (decarboxylating and acceptor-aminomethylating) (EC 1.4.4.2), encoded by gcvP [CAURI_RS08915].
- H2O + O2 + Glycine => NH3 + H2O2 + Glyoxalate in the cytosol. glycine:oxygen oxidoreductase (deaminating) (EC 1.4.3.19, 1.4.3.2, 1.4.3.3), encoded by thiO [CAURI_RS08230].
- H2O + phosphoserine => Phosphate + L-Serine in the cytosol. O-phospho-L-serine phosphohydrolase (EC 3.1.3.3), encoded by CAURI_RS01270 and CAURI_RS01645 and serB [CAURI_RS11045].
- H2O + Cystathionine => NH3 + L-Cysteine + 2-Oxobutyrate in the cytosol. L-cystathionine cysteine-lyase (deaminating; 2-oxobutanoate-forming) (EC 4.4.1.1), encoded by CAURI_RS10720.
- NAD + Choline <=> NADH + H+ + Betaine aldehyde in the cytosol. choline dehydrogenase (EC 1.1.1.1), encoded by betA [CAURI_RS00590].
- H2O + NAD + Betaine aldehyde => NADH + 2 H+ + BET in the cytosol. p-cumic alcohol:NAD+ oxidoreductase (EC 1.2.1.8), encoded by CAURI_RS00580.
- H2O + NADP + Betaine aldehyde => NADPH + 2 H+ + BET in the cytosol. p-Cumic alcohol:NADP+ oxidoreductase (EC 1.2.1.8), encoded by CAURI_RS00580.

Genes: CAURI_RS00580, CAURI_RS07330, CAURI_RS02885, lpdA, gcvH, gcvP, CAURI_RS01095, CAURI_RS08400, glyA, thiO, CAURI_RS05505, CAURI_RS01100, ilvA, thrB, CAURI_RS01270, CAURI_RS01645, serB, thrC, serA, CAURI_RS09710, gcvT, CAURI_RS10720, CAURI_RS02620, betA, trpB, trpA, serC